Escherichia coli str. K-12 substr. MG1655 (brsynth/rpExtractSink): seed:L-Arabinose utilization
Organism: Escherichia coli K-12
3 reactions and 5 genes.
The model file names no subsystems; reactions are grouped by the subsystem or pathway that their identifiers have in BiGG, VMH, KEGG or MetaCyc, so a group may be only a fragment of its pathway.

reaction | equation | compartment | EC | gene rule | PMID
R27FD2E39 | L-arabinose ⇌ L-ribulose | cytoplasm | 5.3.1.4 | ARAA_ECOLI | -
R23491995 | ATP + L-ribulose → H(+) + ADP + L-ribulose 5-phosphate | cytoplasm | 2.7.1.16 | ARAB_ECOLI | -
R3141C59B | D-xylulose 5-phosphate ⇌ L-ribulose 5-phosphate | cytoplasm | 5.1.3.4 | ARAD_ECOLI or SGBE_ECOLI or ULAF_ECOLI | -